One subsystem of Gut microbiome atlas model msp_0700, a genome-scale metabolic model of Megasphaera sp. ASD88 & An286 & AJH120 (metagenomic species pangenome msp_0700): 13 reactions.
The model file names no subsystems; reactions are grouped by the subsystem or pathway that their identifiers have in BiGG, VMH, KEGG or MetaCyc, so a group may be only a fragment of its pathway.

1. Hexosaminidase, EC 3.2.1.52
   H2O + Chitobiose → 2 N-Acetyl-D-glucosamine  (cytosol)

2. ATP:D-glucosamine phosphotransferase, EC 2.7.1.1, 2.7.1.8
   ATP + GLUM → ADP + D-Glucosamine phosphate  (cytosol)

3. D-Glucosamine-6-phosphate ketol-isomerase(deaminating), EC 3.5.99.6
   H2O + D-Glucosamine phosphate ⇌ NH3 + D-fructose-6-phosphate  (cytosol)

4. D-Glucosamine 1-phosphate 1,6-phosphomutase, EC 5.4.2.10, 5.4.2.2
   D-Glucosamine1-phosphate ⇌ D-Glucosamine phosphate  (cytosol)

5. Acetyl-CoA:D-glucosamine-1-phosphate N-acetyltransferase, EC 2.3.1.157, 2.3.1.4
   Acetyl-CoA + D-Glucosamine1-phosphate → CoA + H+ + N-Acetyl-D-glucosamine1-phosphate  (cytosol)

6. UTP:N-acetyl-alpha-D-glucosamine-1-phosphate uridylyltransferase, EC 2.7.7.23
   UTP + N-Acetyl-D-glucosamine1-phosphate ⇌ PPi + UDP-N-acetylglucosamine  (cytosol)

7. UDP-N-acetyl-D-glucosamine 2-epimerase, EC 5.1.3.14
   UDP-N-acetylglucosamine ⇌ UDP-N-acetyl-D-mannosamine  (cytosol)

8. rxn01953, EC 3.1.4.-, 5.1.3.14
   H2O + UDP-N-acetyl-D-mannosamine → UDP + N-Acetyl-D-mannosamine  (cytosol)

9. Phosphoenolpyruvate:UDP-N-acetyl-D-glucosamine, EC 2.5.1.7
   UDP-N-acetylglucosamine + Phosphoenolpyruvate ⇌ Phosphate + H+ + UDP-N-acetylglucosamine enolpyruvate  (cytosol)

10. UDP-N-acetylmuramate:NADP+ oxidoreductase, EC 1.1.1.158
   NADH + H+ + UDP-N-acetylglucosamine enolpyruvate → NAD + UDP-MurNAc  (cytosol)

11. UDP-N-acetylmuramate:NADP+ oxidoreductase, EC 1.1.1.158
   NADPH + H+ + UDP-N-acetylglucosamine enolpyruvate → NADP + UDP-MurNAc  (cytosol)

12. N-acetylmuramate 6-phosphate hydrolase, EC 4.2.1.126
   H2O + MurNAc 6-phosphate → D-Lactate + N-Acetyl-D-glucosamine 6-phosphate  (cytosol)

13. N-Acetyl-D-glucosamine-6-phosphate amidohydrolase, EC 3.5.1.25
   H2O + N-Acetyl-D-glucosamine 6-phosphate → Acetate + D-Glucosamine phosphate  (cytosol)

Subsystem: Amino sugar and nucleotide sugar metabolism